861.5 (emmamglass/PATHGENN): Synthesis and degradation of ketone bodies
Organism: Fusobacterium ulcerans
3 reactions and 3 genes.
The model file names no subsystems; reactions are grouped by the subsystem or pathway that their identifiers have in BiGG, VMH, KEGG or MetaCyc, so a group may be only a fragment of its pathway.
The model names genes by KEGG entries, such as ful:C4N20_07665. These are probably homologs, not this organism's own genes.

1. Hydroxymethylglutaryl Coenzyme A Lyase (rxn27937_c), EC 4.1.3.4
   HMG-CoA → Acetoacetate + Acetyl-CoA  (cytosol)
   Genes: ful:C4N20_07665

2. 3-Hydroxybutanoate:Nad+ Oxidoreductase, Glyoxysome (rxn34633_c), EC 1.1.1.30
   (R)-3-Hydroxybutanoate + NAD ⇌ NADH + H+ + Acetoacetate  (cytosol)
   Genes: labr:CHH27_01625

3. Succinyl-Coa:Acetoacetate Coa-Transferase (rxn00290_c), EC 2.8.3.5
   Succinyl-CoA + Acetoacetate ⇌ Succinate + Acetoacetyl-CoA  (cytosol)
   Genes: bfv:C628_06315

Genes: ful:C4N20_07665, labr:CHH27_01625, bfv:C628_06315